A KEGG organism pathway
Organism: Bacillus sp. 1s-1 (Prokaryotes > Bacteria > Bacilli > Bacillus)
Genes are placed on KEGG's reference pathway by orthology. The organism may not use every step.
Only part of this genome's gene assignments is listed here.

Reaction sequence 1 (genes listed for only part of it)
Step 1: L-Aspartate => 4-Phospho-L-aspartate. ATP + L-Aspartate <=> ADP + 4-Phospho-L-aspartate (R00480, EC 2.7.2.4). Catalysed by aspartate kinase: CJO35_14940.
Step 2: 4-Phospho-L-aspartate => L-Aspartate 4-semialdehyde. L-Aspartate 4-semialdehyde + Orthophosphate + NADP+ <=> 4-Phospho-L-aspartate + NADPH + H+ (R02291, EC 1.2.1.11). Catalysed by aspartate-semialdehyde dehydrogenase: asd (CJO35_09375).
Step 3: L-Aspartate 4-semialdehyde => (2S,4S)-4-Hydroxy-2,3,4,5-tetrahydrodipicolinate. L-Aspartate 4-semialdehyde + Pyruvate <=> (2S,4S)-4-Hydroxy-2,3,4,5-tetrahydrodipicolinate + H2O (R10147, EC 4.3.3.7). Catalysed by 4-hydroxy-tetrahydrodipicolinate synthase: dapA (CJO35_17400), dapA (CJO35_18400).
Step 4: (2S,4S)-4-Hydroxy-2,3,4,5-tetrahydrodipicolinate => 2,3,4,5-Tetrahydrodipicolinate. Reaction R04198 or R04199.
Step 5: 2,3,4,5-Tetrahydrodipicolinate => N-Acetyl-L-2-amino-6-oxopimelate. 2,3,4,5-Tetrahydrodipicolinate + Acetyl-CoA + H2O <=> N-Acetyl-L-2-amino-6-oxopimelate + CoA (R04364, EC 2.3.1.89). Catalysed by tetrahydrodipicolinate N-acetyltransferase: dapD (CJO35_08050).
Step 6: N-Acetyl-L-2-amino-6-oxopimelate => N6-Acetyl-LL-2,6-diaminoheptanedioate. Reaction R04467.
Step 7: N6-Acetyl-LL-2,6-diaminoheptanedioate => LL-2,6-Diaminoheptanedioate. Reaction R02733.
Step 8: LL-2,6-Diaminoheptanedioate => meso-2,6-Diaminoheptanedioate. Reaction R02735.
Step 9: meso-2,6-Diaminoheptanedioate => L-Lysine. meso-2,6-Diaminoheptanedioate <=> L-Lysine + CO2 (R00451, EC 4.1.1.20). Catalysed by diaminopimelate decarboxylase: lysA (CJO35_12375).

Reaction sequence 2
Step 1: D-Ribulose 5-phosphate + Formaldehyde <=> D-arabino-Hex-3-ulose 6-phosphate (R05338, EC 4.1.2.43). Catalysed by 3-hexulose-6-phosphate synthase: hxlA (CJO35_13965).
Step 2: D-arabino-Hex-3-ulose 6-phosphate <=> D-Fructose 6-phosphate (R05339, EC 5.3.1.27). Catalysed by 6-phospho-3-hexuloisomerase: hxlB (CJO35_13960).
Step 3: D-Fructose 6-phosphate <=> D-Fructose 1,6-bisphosphate. ATP + D-Fructose 6-phosphate <=> ADP + D-Fructose 1,6-bisphosphate (R00756, EC 2.7.1.11). Catalysed by 6-phosphofructokinase 1: pfkA (CJO35_15305).
Step 4: D-Fructose 1,6-bisphosphate <=> D-Glyceraldehyde 3-phosphate. D-Fructose 1,6-bisphosphate <=> Glycerone phosphate + D-Glyceraldehyde 3-phosphate (R01068, EC 4.1.2.13). Catalysed by fructose-bisphosphate aldolase, class II: fba (CJO35_19675).

Reaction sequence 3 (genes listed for only part of it)
Step 1: Glycerone phosphate <=> D-Glyceraldehyde 3-phosphate. Reaction R01015.
Step 2: D-Glyceraldehyde 3-phosphate <=> 3-Phospho-D-glyceroyl phosphate. D-Glyceraldehyde 3-phosphate + Orthophosphate + NAD+ <=> 3-Phospho-D-glyceroyl phosphate + NADH + H+ (R01061, EC 1.2.1.12). Catalysed by glyceraldehyde 3-phosphate dehydrogenase (phosphorylating): gap (CJO35_18220).
Step 3: 3-Phospho-D-glyceroyl phosphate <=> 3-Phospho-D-glycerate. ATP + 3-Phospho-D-glycerate <=> ADP + 3-Phospho-D-glyceroyl phosphate (R01512, EC 2.7.2.3). Catalysed by phosphoglycerate kinase: pgk (CJO35_18215).
Step 4: 3-Phospho-D-glycerate <=> 2-Phospho-D-glycerate. Reaction R01518.
Step 5: 2-Phospho-D-glycerate <=> Phosphoenolpyruvate. 2-Phospho-D-glycerate <=> Phosphoenolpyruvate + H2O (R00658, EC 4.2.1.11). Catalysed by enolase 1/2/3: eno (CJO35_18200).
Step 6: Phosphoenolpyruvate => Pyruvate. ATP + Pyruvate <=> ADP + Phosphoenolpyruvate (R00200, EC 2.7.1.40). Catalysed by pyruvate kinase: pyk (CJO35_15300).

Reaction sequence 4 (genes listed for only part of it)
Step 1: Oxaloacetate + Acetyl-CoA => Citrate. Reaction R00351.
Step 2: Citrate => Isocitrate. Citrate <=> cis-Aconitate + H2O (R01325, EC 4.2.1.3). Catalysed by aconitate hydratase A / 2-methylisocitrate dehydratase: acnA (CJO35_10135). Then: Isocitrate <=> cis-Aconitate + H2O (R01900, EC 4.2.1.3). Catalysed by aconitate hydratase A / 2-methylisocitrate dehydratase: acnA. Alternatively: Citrate <=> Isocitrate (R01324, EC 4.2.1.3). Catalysed by aconitate hydratase A / 2-methylisocitrate dehydratase: acnA.
Step 3: Isocitrate => 2-Oxoglutarate. Isocitrate + NADP+ <=> Oxalosuccinate + NADPH + H+ (R01899, EC 1.1.1.42). Catalysed by isocitrate dehydrogenase: CJO35_15275. Then: Oxalosuccinate <=> 2-Oxoglutarate + CO2 (R00268, EC 1.1.1.42). Catalysed by isocitrate dehydrogenase: CJO35_15275. Alternatively: Isocitrate + NADP+ <=> 2-Oxoglutarate + CO2 + NADPH + H+ (R00267, EC 1.1.1.42). Catalysed by isocitrate dehydrogenase: CJO35_15275.

Reaction sequence 5 (genes listed for only part of it)
Step 1: L-Aspartate => 4-Phospho-L-aspartate. Reaction R00480 (CJO35_14940), as in step 1 of reaction sequence 1.
Step 2: 4-Phospho-L-aspartate => L-Aspartate 4-semialdehyde. Reaction R02291 (asd), as in step 2 of reaction sequence 1.
Step 3: L-Aspartate 4-semialdehyde => L-Homoserine. Reaction R01773 or R01775.
Step 4: L-Homoserine => O-Succinyl-L-homoserine. Reaction R01777.
Step 5: O-Succinyl-L-homoserine => L-Cystathionine. O-Succinyl-L-homoserine + L-Cysteine <=> L-Cystathionine + Succinate (R03260, EC 2.5.1.48). Catalysed by cystathionine gamma-synthase: CJO35_06600.
Step 6: From the product of step 3: L-Homoserine => O-Phospho-L-homoserine. Reaction R01771.
Step 7: O-Phospho-L-homoserine => L-Cystathionine. Reaction R13363.
Step 8: L-Cystathionine => L-Homocysteine. Reaction R01286.
Step 9: L-Homocysteine => L-Methionine. 5-Methyltetrahydrofolate + L-Homocysteine <=> Tetrahydrofolate + L-Methionine (R00946, EC 2.1.1.13). Catalysed by 5-methyltetrahydrofolate--homocysteine methyltransferase: metH (CJO35_06090). Alternatively: 5-Methyltetrahydropteroyltri-L-glutamate + L-Homocysteine <=> Tetrahydropteroyltri-L-glutamate + L-Methionine (R04405, EC 2.1.1.14). Catalysed by 5-methyltetrahydropteroyltriglutamate--homocysteine methyltransferase: metE (CJO35_07255).

Reaction sequence 6 (genes listed for only part of it)
Step 1: Pyruvate => (R)-2-Methylmalate. Reaction R07399.
Step 2: (R)-2-Methylmalate => 2-Methylmaleate. (R)-2-Methylmalate <=> 2-Methylmaleate + H2O (R03896, EC 4.2.1.35). Catalysed by 3-isopropylmalate/(R)-2-methylmalate dehydratase large subunit: leuC (CJO35_14735); 3-isopropylmalate/(R)-2-methylmalate dehydratase small subunit: leuD (CJO35_14730).
Step 3: 2-Methylmaleate => D-erythro-3-Methylmalate. 2-Methylmaleate + H2O <=> D-erythro-3-Methylmalate (R03898, EC 4.2.1.35). Catalysed by 3-isopropylmalate/(R)-2-methylmalate dehydratase large subunit: leuC; 3-isopropylmalate/(R)-2-methylmalate dehydratase small subunit: leuD.
Step 4: D-erythro-3-Methylmalate => 2-Oxobutanoate. 2-Oxobutanoate + CO2 + NADH + H+ <=> D-erythro-3-Methylmalate + NAD+ (R00994, EC 1.1.1.85). Catalysed by 3-isopropylmalate dehydrogenase: leuB (CJO35_14740).

Reaction sequence 7 (genes listed for only part of it)
Step 1: Carbamoyl phosphate + L-Ornithine => L-Citrulline. Carbamoyl phosphate + L-Ornithine <=> Orthophosphate + L-Citrulline (R01398, EC 2.1.3.3). Catalysed by ornithine carbamoyltransferase: argF (CJO35_06195), argF (CJO35_20695).
Step 2: L-Citrulline + L-Aspartate => N-(L-Arginino)succinate. Reaction R01954.
Step 3: N-(L-Arginino)succinate => L-Arginine + Fumarate. N-(L-Arginino)succinate <=> Fumarate + L-Arginine (R01086, EC 4.3.2.1). Catalysed by argininosuccinate lyase: argH (CJO35_15375).

Further reactions
* Pyruvate => (S)-2-Acetolactate. (S)-2-Acetolactate + CO2 <=> 2 Pyruvate (R00226, EC 2.2.1.6). Catalysed by acetolactate synthase I/III small subunit: ilvN (CJO35_14755).
* (R)-2,3-Dihydroxy-3-methylbutanoate => 3-Methyl-2-oxobutanoic acid. (R)-2,3-Dihydroxy-3-methylbutanoate <=> 3-Methyl-2-oxobutanoic acid + H2O (R04441, EC 4.2.1.9). Catalysed by dihydroxy-acid dehydratase: ilvD (CJO35_11575).
* 2-Oxobutanoate => (S)-2-Aceto-2-hydroxybutanoate. Pyruvate + 2-Oxobutanoate <=> (S)-2-Aceto-2-hydroxybutanoate + CO2 (R08648, EC 2.2.1.6). Catalysed by acetolactate synthase I/III small subunit: ilvN.
* (R)-2,3-Dihydroxy-3-methylpentanoate => (S)-3-Methyl-2-oxopentanoic acid. (R)-2,3-Dihydroxy-3-methylpentanoate <=> (S)-3-Methyl-2-oxopentanoic acid + H2O (R05070, EC 4.2.1.9). Catalysed by dihydroxy-acid dehydratase: ilvD.
* N-Succinyl-2-L-amino-6-oxoheptanedioate => N-Succinyl-LL-2,6-diaminoheptanedioate. N-Succinyl-LL-2,6-diaminoheptanedioate + 2-Oxoglutarate <=> N-Succinyl-2-L-amino-6-oxoheptanedioate + L-Glutamate (R04475, EC 2.6.1.17). Catalysed by acetylornithine/N-succinyldiaminopimelate aminotransferase: argD (CJO35_06180).
* N-Acetyl-L-glutamate => N-Acetyl-L-glutamate 5-phosphate. ATP + N-Acetyl-L-glutamate <=> ADP + N-Acetyl-L-glutamate 5-phosphate (R02649, EC 2.7.2.8). Catalysed by acetylglutamate kinase: argB (CJO35_06175).
* N-Acetyl-L-glutamate 5-semialdehyde => N-Acetylornithine. N-Acetylornithine + 2-Oxoglutarate <=> N-Acetyl-L-glutamate 5-semialdehyde + L-Glutamate (R02283, EC 2.6.1.11). Catalysed by acetylornithine/N-succinyldiaminopimelate aminotransferase: argD.
* 3-Dehydroquinate => 3-Dehydroshikimate. 3-Dehydroquinate <=> 3-Dehydroshikimate + H2O (R03084, EC 4.2.1.10). Catalysed by 3-dehydroquinate dehydratase II: aroQ (CJO35_13035).
* Shikimate 3-phosphate => 5-O-(1-Carboxyvinyl)-3-phosphoshikimate. Phosphoenolpyruvate + Shikimate 3-phosphate <=> Orthophosphate + 5-O-(1-Carboxyvinyl)-3-phosphoshikimate (R03460, EC 2.5.1.19). Catalysed by 3-phosphoshikimate 1-carboxyvinyltransferase: aroA (CJO35_11950).
* S-Adenosyl-L-homocysteine => S-Ribosyl-L-homocysteine. S-Adenosyl-L-homocysteine + H2O <=> S-Ribosyl-L-homocysteine + Adenine (R00194, EC 3.2.2.9). Catalysed by adenosylhomocysteine nucleosidase: mtnN (CJO35_14230).
* L-Cystathionine => L-Cysteine. L-Cystathionine + H2O <=> L-Cysteine + Ammonia + 2-Oxobutanoate (R01001, EC 4.4.1.1). Catalysed by cystathionine gamma-lyase / homocysteine desulfhydrase: CJO35_14220.
* Indoleglycerol phosphate => L-Tryptophan. L-Serine + Indoleglycerol phosphate <=> L-Tryptophan + D-Glyceraldehyde 3-phosphate + H2O (R02722, EC 4.2.1.20). Catalysed by tryptophan synthase alpha chain: CJO35_11965.
* D-Erythrose 4-phosphate + D-Fructose 6-phosphate <=> Sedoheptulose 7-phosphate + D-Glyceraldehyde 3-phosphate. Sedoheptulose 7-phosphate + D-Glyceraldehyde 3-phosphate <=> D-Erythrose 4-phosphate + D-Fructose 6-phosphate (R08575, EC 2.2.1.2). Catalysed by transaldolase: fsa (CJO35_19670).
* D-Ribulose 5-phosphate <=> D-Ribose 5-phosphate. D-Ribose 5-phosphate <=> D-Ribulose 5-phosphate (R01056, EC 5.3.1.6). Catalysed by ribose 5-phosphate isomerase B: rpiB (CJO35_19560).
* Chorismate <=> Prephenate (R01715, EC 5.4.99.5). Catalysed by chorismate mutase: aroH (CJO35_11995).
* Phenylpyruvate => L-Phenylalanine. L-Phenylalanine + 2-Oxoglutarate <=> Phenylpyruvate + L-Glutamate (R00694, EC 2.6.1.1). Catalysed by aspartate aminotransferase: CJO35_11830.
* 3-(4-Hydroxyphenyl)pyruvate => L-Tyrosine. L-Tyrosine + 2-Oxoglutarate <=> 3-(4-Hydroxyphenyl)pyruvate + L-Glutamate (R00734, EC 2.6.1.1). Catalysed by aspartate aminotransferase: CJO35_11830.
* O-Acetyl-L-serine + Hydrogen sulfide => L-Cysteine. O-Acetyl-L-serine + Hydrogen sulfide <=> L-Cysteine + Acetate (R00897, EC 2.5.1.47). Catalysed by cysteine synthase: cysK (CJO35_00455), cysK (CJO35_15680).
* 1-(5-Phospho-D-ribosyl)-ATP => Phosphoribosyl-AMP. 1-(5-Phospho-D-ribosyl)-ATP + H2O <=> Phosphoribosyl-AMP + Diphosphate (R04035, EC 3.6.1.31). Catalysed by phosphoribosyl-AMP cyclohydrolase / phosphoribosyl-ATP pyrophosphohydrolase: CJO35_18545.
* Phosphoribosyl-AMP => 5-(5-Phospho-D-ribosylaminoformimino)-1-(5-phosphoribosyl)-imidazole-4-carboxamide. Phosphoribosyl-AMP + H2O <=> 5-(5-Phospho-D-ribosylaminoformimino)-1-(5-phosphoribosyl)-imidazole-4-carboxamide (R04037, EC 3.5.4.19). Catalysed by phosphoribosyl-AMP cyclohydrolase / phosphoribosyl-ATP pyrophosphohydrolase: CJO35_18545.
* N-(5'-Phospho-D-1'-ribulosylformimino)-5-amino-1-(5''-phospho-D-ribosyl)-4-imidazolecarboxamide => D-erythro-1-(Imidazol-4-yl)glycerol 3-phosphate. N-(5'-Phospho-D-1'-ribulosylformimino)-5-amino-1-(5''-phospho-D-ribosyl)-4-imidazolecarboxamide + L-Glutamine <=> D-erythro-1-(Imidazol-4-yl)glycerol 3-phosphate + 1-(5'-Phosphoribosyl)-5-amino-4-imidazolecarboxamide + L-Glutamate (R04558, EC 4.3.2.10). Catalysed by imidazole glycerol-phosphate synthase subunit HisH: hisH (CJO35_18560).
* L-Histidinol phosphate => L-Histidinol. L-Histidinol phosphate + H2O <=> L-Histidinol + Orthophosphate (R03013, EC 3.1.3.15). Catalysed by histidinol-phosphatase (PHP family): CJO35_15475.
* Pyruvate => Oxaloacetate. ATP + Pyruvate + HCO3- <=> ADP + Orthophosphate + Oxaloacetate (R00344, EC 6.4.1.1). Catalysed by pyruvate carboxylase: pyc (CJO35_08400).
* alpha-Isopropylmalate => (2R,3S)-3-Isopropylmalate. (2R,3S)-3-Isopropylmalate <=> alpha-Isopropylmalate (R10170, EC 4.2.1.33). Catalysed by 3-isopropylmalate/(R)-2-methylmalate dehydratase large subunit: leuC; 3-isopropylmalate/(R)-2-methylmalate dehydratase small subunit: leuD.
* (2R,3S)-3-Isopropylmalate => 4-Methyl-2-oxopentanoate. (2R,3S)-3-Isopropylmalate + NAD+ <=> 4-Methyl-2-oxopentanoate + CO2 + NADH + H+ (R10052, EC 1.1.1.85). Catalysed by 3-isopropylmalate dehydrogenase: leuB.
* L-Aspartate <=> Oxaloacetate. L-Aspartate + 2-Oxoglutarate <=> Oxaloacetate + L-Glutamate (R00355, EC 2.6.1.1). Catalysed by aspartate aminotransferase: CJO35_11830.
* L-Aspartate => L-Asparagine. ATP + L-Aspartate + L-Glutamine + H2O <=> AMP + Diphosphate + L-Asparagine + L-Glutamate (R00578, EC 6.3.5.4). Catalysed by asparagine synthase (glutamine-hydrolysing): asnB (CJO35_05980), asnB (CJO35_15910).
* L-Glutamate => L-Glutamine. ATP + L-Glutamate + Ammonia <=> ADP + Orthophosphate + L-Glutamine (R00253, EC 6.3.1.2). Catalysed by glutamine synthetase: glnA (CJO35_09870).
* O-Phospho-L-serine => L-Cysteine. O-Phospho-L-serine + Hydrogen sulfide <=> L-Cysteine + Orthophosphate (R07274, EC 2.5.1.47). Catalysed by cysteine synthase: cysK.
* L-Histidinol => L-Histidine. L-Histidinol + 2 NAD+ + H2O <=> L-Histidine + 2 NADH + 2 H+ (R01158, EC 1.1.1.23). Catalysed by histidinol dehydrogenase: hisD (CJO35_18570).

Name of this pathway: Biosynthesis of amino acids - Bacillus sp. 1s-1
KEGG pathway bacj01230
Class: Pathway map

This map presents a modular architecture of the biosynthesis pathways of twenty amino acids, which may be viewed as consisting of the core part and its extensions. The core part is the KEGG module for conversion of three-carbon compounds from glyceraldehyde-3P to pyruvate, together with the pathways around serine and glycine. This KEGG module is the most conserved one in the KEGG MODULE database and is found in almost all the completely sequenced genomes. The extensions are the pathways containing the reaction modules RM001, RM033, RM032, and RM002 for biosynthesis of branched-chain amino acids (left) and basic amino acids (bottom), and the pathways for biosynthesis of histidine and aromatic amino acids (top right). It is interesting to note that the so-called essential amino acids that cannot be synthesized in human and other organisms generally appear in these extensions. Furthermore, the bottom extension of basic amino acids appears to be most divergent containing multiple pathways for lysine biosynthesis and multiple gene sets for arginine biosynthesis.

Modules complete in this genome
* Valine/isoleucine biosynthesis, pyruvate => valine / 2-oxobutanoate => isoleucine (M00019)
* Cysteine biosynthesis, serine => cysteine (M00021)
* Shikimate pathway, phosphoenolpyruvate + erythrose-4P => chorismate (M00022)
* Histidine biosynthesis, PRPP => histidine (M00026)
* Formaldehyde assimilation, ribulose monophosphate pathway (M00345)
* Citrate cycle, first carbon oxidation, oxaloacetate => 2-oxoglutarate (M00010)
* Glycolysis, core module involving three-carbon compounds (M00002)
* Lysine biosynthesis, acetyl-DAP pathway, aspartate => lysine (M00525)
* Pentose phosphate pathway, non-oxidative phase, fructose-6P => ribose-5P (M00007)
* Isoleucine biosynthesis, threonine => 2-oxobutanoate => isoleucine (M00570)
* Leucine biosynthesis, 2-oxoisovalerate => 2-oxoisocaproate (M00432)
